Fatty acid synthesis in Brevundimonas diminuta 470-4 (part 1 of 2)
Subsystem of AGORA 1.03 Brevundimonas diminuta 470-4, a genome-scale metabolic model of Brevundimonas diminuta 470-4. It holds 172 reactions and 33 genes.

reaction | equation | compartment | EC | gene rule | PMID
3HAD121: 3-hydroxyacyl-[acyl-carrier-protein] dehydratase (n-C12:1) | (R)-3-hydroxy-cis-dodec-5-enoyl-[acyl-carrier protein] → H2O + trans-3-cis-5-dodecenoyl-[acyl-carrier protein] | cytosol | 4.2.1.61 | - | -
EAR121x: enoyl-[acyl-carrier-protein] reductase (NADH) (n-C12:1) | H+ + NADH + trans-3-cis-5-dodecenoyl-[acyl-carrier protein] → cis-dodec-5-enoyl-[acyl-carrier protein] (n-C12:1) + NAD+ | cytosol | 1.3.1.9 | - | -
3OAS141: 3-oxoacyl-[acyl-carrier-protein] synthase (n-C14:1) | cis-dodec-5-enoyl-[acyl-carrier protein] (n-C12:1) + H+ + Malonyl-[acyl-carrier protein] → 3-oxo-cis-myristol-7-eoyl-[acyl-carrier protein] + acyl carrier protein + CO2 | cytosol | 2.3.1.41 | - | -
AACPS7: acyl-[acyl-carrier-protein] synthetase  (n-C12:0) | acyl carrier protein + ATP + laurate → AMP + Dodecanoyl-ACP (n-C12:0ACP) + Diphosphate | cytosol | 6.2.1. | - | -
3OAS140: 3-oxoacyl-[acyl-carrier-protein] synthase (n-C14:0) | Dodecanoyl-ACP (n-C12:0ACP) + H+ + Malonyl-[acyl-carrier protein] → 3-Oxotetradecanoyl-[acyl-carrier protein] + acyl carrier protein + CO2 | cytosol | 2.3.1.86 | (g.29103.CDS.1444 and (g.29103.CDS.1209 or g.29103.CDS.3060)) or g.29103.CDS.2572 | -
3OAR140: 3-oxoacyl-[acyl-carrier-protein] reductase (n-C14:0) | 3-Oxotetradecanoyl-[acyl-carrier protein] + H+ + NADPH ⇌ (R)-3-Hydroxytetradecanoyl-[acyl-carrier protein] + NADP+ | cytosol | 1.1.1.100, 2.3.1.-, 2.3.1.85 | g.29103.CDS.1662 or g.29103.CDS.384 or g.29103.CDS.1747 or g.29103.CDS.1751 or g.29103.CDS.2985 or g.29103.CDS.1652 or g.29103.CDS.1915 or g.29103.CDS.618 or g.29103.CDS.689 or g.29103.CDS.2569 or g.29103.CDS.1280 or g.29103.CDS.2815 | -
3HAD140: 3-hydroxyacyl-[acyl-carrier-protein] dehydratase (n-C14:0) | (R)-3-Hydroxytetradecanoyl-[acyl-carrier protein] → H2O + trans-Tetradec-2-enoyl-[acyl-carrier protein] | cytosol | 2.3.1.-, 2.3.1.85, 2.3.1.86 | g.29103.CDS.2310 | -
EAR140x: enoyl-[acyl-carrier-protein] reductase (NADH) (n-C14:0) | H+ + NADH + trans-Tetradec-2-enoyl-[acyl-carrier protein] → Myristoyl-ACP (n-C14:0ACP) + NAD+ | cytosol | 2.3.1.- | g.29103.CDS.2226 | -
3OAS160: 3-oxoacyl-[acyl-carrier-protein] synthase (n-C16:0) | H+ + Malonyl-[acyl-carrier protein] + Myristoyl-ACP (n-C14:0ACP) → 3-Oxohexadecanoyl-[acyl-carrier protein] + acyl carrier protein + CO2 | cytosol | 2.3.1.86 | (g.29103.CDS.1444 and (g.29103.CDS.1209 or g.29103.CDS.3060)) or g.29103.CDS.2572 | -
3OAR160: 3-oxoacyl-[acyl-carrier-protein] reductase (n-C16:0) | 3-Oxohexadecanoyl-[acyl-carrier protein] + H+ + NADPH ⇌ R-3-hydroxypalmitoyl-[acyl-carrier protein] + NADP+ | cytosol | 1.1.1.100, 2.3.1.-, 2.3.1.85 | g.29103.CDS.2815 or g.29103.CDS.1280 or g.29103.CDS.2569 or g.29103.CDS.689 or g.29103.CDS.618 or g.29103.CDS.1652 or g.29103.CDS.2985 or g.29103.CDS.1915 or g.29103.CDS.1751 or g.29103.CDS.1747 or g.29103.CDS.384 or g.29103.CDS.1662 | -
3HAD160: 3-hydroxyacyl-[acyl-carrier-protein] dehydratase (n-C16:0) | R-3-hydroxypalmitoyl-[acyl-carrier protein] → H2O + trans-Hexadec-2-enoyl-[acyl-carrier protein] | cytosol | 2.3.1.-, 2.3.1.85, 2.3.1.86 | g.29103.CDS.2310 | -
EAR160x: enoyl-[acyl-carrier-protein] reductase (NADH) (n-C16:0) | H+ + NADH + trans-Hexadec-2-enoyl-[acyl-carrier protein] → NAD+ + Palmitoyl-ACP (n-C16:0ACP) | cytosol | 1.3.1.9 | g.29103.CDS.2226 | -
3OAS180: 3-oxoacyl-[acyl-carrier-protein] synthase (n-C18:0) | H+ + Malonyl-[acyl-carrier protein] + Palmitoyl-ACP (n-C16:0ACP) → 3-Oxooctadecanoyl-[acyl-carrier protein] + acyl carrier protein + CO2 | cytosol | 2.3.1.41 | g.29103.CDS.1444 and (g.29103.CDS.1209 or g.29103.CDS.3060) | -
3OAR180: 3-oxoacyl-[acyl-carrier-protein] reductase (n-C18:0) | 3-Oxooctadecanoyl-[acyl-carrier protein] + H+ + NADPH ⇌ (R)-3-Hydroxyoctadecanoyl-[acyl-carrier protein] + NADP+ | cytosol | 1.1.1.100 | g.29103.CDS.1751 or g.29103.CDS.1747 or g.29103.CDS.384 or g.29103.CDS.1662 or g.29103.CDS.618 or g.29103.CDS.689 or g.29103.CDS.1915 or g.29103.CDS.2985 or g.29103.CDS.1652 or g.29103.CDS.1280 or g.29103.CDS.2569 or g.29103.CDS.2815 | -
3HAD180: 3-hydroxyacyl-[acyl-carrier-protein] dehydratase (n-C18:0) | (R)-3-Hydroxyoctadecanoyl-[acyl-carrier protein] → H2O + trans-octadec-2-enoyl-[acyl-carrier protein] | cytosol | 2.3.1.-, 4.2.1.-, 4.2.1.61 | - | -
EAR180x: enoyl-[acyl-carrier-protein] reductase (NADH) (n-C18:0) | H+ + NADH + trans-octadec-2-enoyl-[acyl-carrier protein] → NAD+ + Octadecanoyl-ACP (n-C18:0ACP) | cytosol | 1.3.1.9 | g.29103.CDS.2226 | -
EAR180y: enoyl-[acyl-carrier-protein] reductase (NADPH) (n-C18:0) | H+ + NADPH + trans-octadec-2-enoyl-[acyl-carrier protein] → NADP+ + Octadecanoyl-ACP (n-C18:0ACP) | cytosol | 1.3.1.10 | g.29103.CDS.1056 | -
EAR160y: enoyl-[acyl-carrier-protein] reductase (NADPH) (n-C16:0) | H+ + NADPH + trans-Hexadec-2-enoyl-[acyl-carrier protein] → NADP+ + Palmitoyl-ACP (n-C16:0ACP) | cytosol | 1.3.1.10 | g.29103.CDS.1056 | -
KAS_HP: 3-hydroxy-palmetoyl-ACP synthesis | 2 H+ + Malonyl-[acyl-carrier protein] + Myristoyl-ACP (n-C14:0ACP) + NADPH → R-3-hydroxypalmitoyl-[acyl-carrier protein] + acyl carrier protein + CO2 + NADP+ | cytosol | - | - | -
EAR140y: enoyl-[acyl-carrier-protein] reductase (NADPH) (n-C14:0) | H+ + NADPH + trans-Tetradec-2-enoyl-[acyl-carrier protein] → Myristoyl-ACP (n-C14:0ACP) + NADP+ | cytosol | 2.3.1.86 | g.29103.CDS.1056 | -
3HAD141: 3-hydroxyacyl-[acyl-carrier-protein] dehydratase (n-C14:1) | (R)-3-hydroxy-cis-myristol-7-eoyl-[acyl-carrier protein] → H2O + trans-3-cis-7-myristoleoyl-[acyl-carrier protein] | cytosol | 4.2.1.61 | - | -
EAR141x: enoyl-[acyl-carrier-protein] reductase (NADH) (n-C14:1) | H+ + NADH + trans-3-cis-7-myristoleoyl-[acyl-carrier protein] → NAD+ + cis-tetradec-7-enoyl-[acyl-carrier protein] (n-C14:1) | cytosol | 1.3.1.9 | - | -
3OAS161: 3-oxoacyl-[acyl-carrier-protein] synthase (n-C16:1) | H+ + Malonyl-[acyl-carrier protein] + cis-tetradec-7-enoyl-[acyl-carrier protein] (n-C14:1) → 3-oxo-cis-palm-9-eoyl-[acyl-carrier protein] + acyl carrier protein + CO2 | cytosol | 2.3.1.41 | - | -
3HAD161: 3-hydroxyacyl-[acyl-carrier-protein] dehydratase (n-C16:1) | (R)-3-hydroxy-cis-palm-9-eoyl-[acyl-carrier protein] → H2O + trans-3-cis-9-palmitoleoyl-[acyl-carrier protein] | cytosol | 4.2.1.61 | - | -
EAR161x: enoyl-[acyl-carrier-protein] reductase (NADH) (n-C16:1) | H+ + NADH + trans-3-cis-9-palmitoleoyl-[acyl-carrier protein] → cis-hexadec-9-enoyl-[acyl-carrier protein] (n-C16:1) + NAD+ | cytosol | 1.3.1.9 | - | -
3OAS181: 3-oxoacyl-[acyl-carrier-protein] synthase (n-C18:1) | H+ + cis-hexadec-9-enoyl-[acyl-carrier protein] (n-C16:1) + Malonyl-[acyl-carrier protein] → 3-oxo-cis-vacc-11-enoyl-[acyl-carrier protein] + acyl carrier protein + CO2 | cytosol | 2.3.1.179 | - | -
3HAD181: 3-hydroxyacyl-[acyl-carrier-protein] dehydratase (n-C18:1) | (R)-3-hydroxy-cis-vacc-11-enoyl-[acyl-carrier protein] → H2O + trans-3-cis-11-vacceoyl-[acyl-carrier protein] | cytosol | 4.2.1.61 | - | -
EAR181x: enoyl-[acyl-carrier-protein] reductase (NADH) (n-C18:1) | H+ + NADH + trans-3-cis-11-vacceoyl-[acyl-carrier protein] → NAD+ + cis-octadec-11-enoyl-[acyl-carrier protein] (n-C18:1) | cytosol | 1.3.1.9 | - | -
3OAS121: 3-oxoacyl-[acyl-carrier-protein] synthase (n-C12:1) | cis-dec-3-enoyl-[acyl-carrier protein] (n-C10:1) + H+ + Malonyl-[acyl-carrier protein] → 3-oxo-cis-dodec-5-enoyl-[acyl-carrier protein] + acyl carrier protein + CO2 | cytosol | 2.3.1.41 | - | -
3OAS2M3: 2-methylpropionyl-ACPmalonyl-[acyl-carrier-protein] C-acyltransferase (decarboxylating) | 2-methylpropionyl-ACP,isobutyryl-ACP + H+ + Malonyl-[acyl-carrier protein] → 4-methyl-3-oxo-pentanoyl-ACP + acyl carrier protein + CO2 | cytosol | - | g.29103.CDS.1444 and (g.29103.CDS.3060 or g.29103.CDS.1209) | -
3OAR4M5: 4-methyl-3-oxo-pentanoyl-ACPNADP+ oxidoreductase | 4-methyl-3-oxo-pentanoyl-ACP + H+ + NADPH ⇌ 4-methyl-3-hydroxy-pentanoyl-ACP + NADP+ | cytosol | - | g.29103.CDS.2569 or g.29103.CDS.1280 or g.29103.CDS.2815 or g.29103.CDS.384 or g.29103.CDS.1662 or g.29103.CDS.1747 or g.29103.CDS.1751 or g.29103.CDS.2985 or g.29103.CDS.1652 or g.29103.CDS.1915 or g.29103.CDS.689 or g.29103.CDS.618 | -
3OAS3M4: 3-methylbutanoyl-ACPmalonyl-[acyl-carrier-protein] C-acyltransferase (decarboxylating) | 3-methylbutanoyl-ACP,isovaleryl-ACP + H+ + Malonyl-[acyl-carrier protein] → 5-methyl-3-oxo-hexanoyl-ACP + acyl carrier protein + CO2 | cytosol | - | (g.29103.CDS.1209 or g.29103.CDS.3060) and g.29103.CDS.1444 | -
3OAR5M6: 5-methyl-3-oxo-hexanoyl-ACPNADP+ oxidoreductase | 5-methyl-3-oxo-hexanoyl-ACP + H+ + NADPH ⇌ 5-methyl-3-hydroxy-hexanoyl-ACP + NADP+ | cytosol | - | g.29103.CDS.1280 or g.29103.CDS.2569 or g.29103.CDS.2815 or g.29103.CDS.1747 or g.29103.CDS.1751 or g.29103.CDS.384 or g.29103.CDS.1662 or g.29103.CDS.618 or g.29103.CDS.689 or g.29103.CDS.1652 or g.29103.CDS.2985 or g.29103.CDS.1915 | -
3HAD5M6: 5-methyl-3-hydroxy-hexanoyl-ACP hydro-lyase | 5-methyl-3-hydroxy-hexanoyl-ACP → 5-methyl-trans-hex-2-enoyl-ACP + H2O | cytosol | - | unknown gene | -
EAR5M6: 5mthex2eACP[c][e]:nad[c]P+ oxidoreductase (A-specific) | 5-methyl-trans-hex-2-enoyl-ACP + H+ + NADPH → 5-methyl-hexanoyl-ACP + NADP+ | cytosol | - | g.29103.CDS.1056 | -
3OAS5M6: 5-methyl-hexanoyl-ACPmalonyl-[acyl-carrier-protein] C-acyltransferase (decarboxylating) | 5-methyl-hexanoyl-ACP + H+ + Malonyl-[acyl-carrier protein] → 7-methyl-3-oxo-octanoyl-ACP + acyl carrier protein + CO2 | cytosol | - | g.29103.CDS.1444 and (g.29103.CDS.3060 or g.29103.CDS.1209) | -
3OAR7M8: 7-methyl-3-oxo-octanoyl-ACPNADP+ oxidoreductase | 7-methyl-3-oxo-octanoyl-ACP + H+ + NADPH ⇌ 7-methyl-3-hydroxy-octanoyl-ACP + NADP+ | cytosol | - | g.29103.CDS.689 or g.29103.CDS.618 or g.29103.CDS.2985 or g.29103.CDS.1915 or g.29103.CDS.1652 or g.29103.CDS.1747 or g.29103.CDS.1751 or g.29103.CDS.384 or g.29103.CDS.1662 or g.29103.CDS.2815 or g.29103.CDS.1280 or g.29103.CDS.2569 | -
3HAD7M8: 7-methyl-3-hydroxy-octanoyl-ACP hydro-lyase | 7-methyl-3-hydroxy-octanoyl-ACP → 7-methyl-trans-oct-2-enoyl-ACP + H2O | cytosol | - | unknown gene | -
EAR7M8: 7mtoct2eACP[c][e]:nad[c]P+ oxidoreductase (A-specific) | 7-methyl-trans-oct-2-enoyl-ACP + H+ + NADPH → 7-methyl-octanoyl-ACP + NADP+ | cytosol | - | g.29103.CDS.1056 | -
3OAS7M8: 7-methyl-octanoyl-ACPmalonyl-[acyl-carrier-protein] C-acyltransferase (decarboxylating) | 7-methyl-octanoyl-ACP + H+ + Malonyl-[acyl-carrier protein] → 9-methyl-3-oxo-decanoyl-ACP + acyl carrier protein + CO2 | cytosol | - | (g.29103.CDS.1209 or g.29103.CDS.3060) and g.29103.CDS.1444 | -
3OAR9M10: 9-methyl-3-oxo-decanoyl-ACPNADP+ oxidoreductase | 9-methyl-3-oxo-decanoyl-ACP + H+ + NADPH ⇌ 9-methyl-3-hydroxy-decanoyl-ACP + NADP+ | cytosol | - | g.29103.CDS.1747 or g.29103.CDS.1751 or g.29103.CDS.384 or g.29103.CDS.1662 or g.29103.CDS.618 or g.29103.CDS.689 or g.29103.CDS.2985 or g.29103.CDS.1652 or g.29103.CDS.1915 or g.29103.CDS.1280 or g.29103.CDS.2569 or g.29103.CDS.2815 | -
3HAD9M10: 9-methyl-3-hydroxy-decanoyl-ACP hydro-lyase | 9-methyl-3-hydroxy-decanoyl-ACP → 9-methyl-trans-dec-2-enoyl-ACP + H2O | cytosol | - | unknown gene | -
EAR9M10: 9mtdec2eACP[c][e]:nad[c]P+ oxidoreductase (A-specific | 9-methyl-trans-dec-2-enoyl-ACP + H+ + NADPH → 9-methyl-decanoyl-ACP + NADP+ | cytosol | - | g.29103.CDS.1056 | -
3OAS9M10: 9-methyl-decanoyl-ACPmalonyl-[acyl-carrier-protein] C-acyltransferase (decarboxylating) | 9-methyl-decanoyl-ACP + H+ + Malonyl-[acyl-carrier protein] → 11-methyl-3-oxo-dodecanoyl-ACP + acyl carrier protein + CO2 | cytosol | - | g.29103.CDS.1444 and (g.29103.CDS.3060 or g.29103.CDS.1209) | -
3OAR11M12: 11-methyl-3-oxo-dodecanoyl-ACPNADP+ oxidoreductase | 11-methyl-3-oxo-dodecanoyl-ACP + H+ + NADPH ⇌ 11-methyl-3-hydroxy-dodecanoyl-ACP + NADP+ | cytosol | - | g.29103.CDS.618 or g.29103.CDS.689 or g.29103.CDS.1652 or g.29103.CDS.2985 or g.29103.CDS.1915 or g.29103.CDS.1751 or g.29103.CDS.1747 or g.29103.CDS.1662 or g.29103.CDS.384 or g.29103.CDS.2815 or g.29103.CDS.1280 or g.29103.CDS.2569 | -
3HAD11M12: 11-methyl-3-hydroxy-dodecanoyl-ACP hydro-lyase | 11-methyl-3-hydroxy-dodecanoyl-ACP → 11-methyl-trans-dodec-2-enoyl-ACP + H2O | cytosol | - | unknown gene | -
EAR11M12: 11mtddec2eACP[c][e]:nad[c]P+ oxidoreductase (A-specific) | 11-methyl-trans-dodec-2-enoyl-ACP + H+ + NADPH → 11-methyl-dodecanoyl-ACP + NADP+ | cytosol | - | g.29103.CDS.1056 | -
3OAS11M12: 11-methyl-dodecanoyl-ACPmalonyl-[acyl-carrier-protein] C-acyltransferase (decarboxylating) | 11-methyl-dodecanoyl-ACP + H+ + Malonyl-[acyl-carrier protein] → 13-methyl-3-oxo-tetra-decanoyl-ACP + acyl carrier protein + CO2 | cytosol | - | g.29103.CDS.1444 and (g.29103.CDS.1209 or g.29103.CDS.3060) | -
3OAR13M14: 13-methyl-3-oxo-tetra-decanoyl-ACPNADP+ oxidoreductase | 13-methyl-3-oxo-tetra-decanoyl-ACP + H+ + NADPH ⇌ 13-methyl-3-hydroxy-tetra-decanoyl-ACP + NADP+ | cytosol | - | g.29103.CDS.1280 or g.29103.CDS.2569 or g.29103.CDS.2815 or g.29103.CDS.1747 or g.29103.CDS.1751 or g.29103.CDS.384 or g.29103.CDS.1662 or g.29103.CDS.689 or g.29103.CDS.618 or g.29103.CDS.2985 or g.29103.CDS.1652 or g.29103.CDS.1915 | -
3HAD13M14: 13-methyl-3-hydroxy-tetra-decanoyl-ACP hydro-lyase | 13-methyl-3-hydroxy-tetra-decanoyl-ACP → 13-methyl-trans-tetra-dec-2-enoyl-ACP + H2O | cytosol | - | unknown gene | -
EAR13M14: 13mtmrs2eACP[c][e]:nad[c]P+ oxidoreductase (A-specific) | 13-methyl-trans-tetra-dec-2-enoyl-ACP + H+ + NADPH → 13-methyl-tetra-decanoyl-ACP + NADP+ | cytosol | - | g.29103.CDS.1056 | -
3OAS13M14: 13-methyl-tetra-decanoyl-ACPmalonyl-[acyl-carrier-protein] C-acyltransferase (decarboxylating) | 13-methyl-tetra-decanoyl-ACP + H+ + Malonyl-[acyl-carrier protein] → 15-methyl-3-oxo-hexa-decanoyl-ACP + acyl carrier protein + CO2 | cytosol | - | (g.29103.CDS.1209 or g.29103.CDS.3060) and g.29103.CDS.1444 | -
3OAR15M16: 15-methyl-3-oxo-hexa-decanoyl-ACPNADP+ oxidoreductase | 15-methyl-3-oxo-hexa-decanoyl-ACP + H+ + NADPH ⇌ 15-methyl-3-hydroxy-hexa-decanoyl-ACP + NADP+ | cytosol | - | g.29103.CDS.1662 or g.29103.CDS.384 or g.29103.CDS.1747 or g.29103.CDS.1751 or g.29103.CDS.1915 or g.29103.CDS.2985 or g.29103.CDS.1652 or g.29103.CDS.689 or g.29103.CDS.618 or g.29103.CDS.2569 or g.29103.CDS.1280 or g.29103.CDS.2815 | -
3HAD15M16: 15-methyl-3-hydroxy-hexa-decanoyl-ACP hydro-lyase | 15-methyl-3-hydroxy-hexa-decanoyl-ACP → 15-methyl-trans-hexa-dec-2-enoyl-ACP + H2O | cytosol | - | unknown gene | -
EAR15M16: 15mtpalm2eACP[c][e]:nad[c]P+ oxidoreductase (A-specific) | 15-methyl-trans-hexa-dec-2-enoyl-ACP + H+ + NADPH → 15-methyl-hexa-decanoyl-ACP + NADP+ | cytosol | - | g.29103.CDS.1056 | -
EAR15M16x: 15-methyl-trans-hexa-dec-2-enoyl-ACPNAD+ oxidoreductase (A-specific) | 15-methyl-trans-hexa-dec-2-enoyl-ACP + H+ + NADH → 15-methyl-hexa-decanoyl-ACP + NAD+ | cytosol | - | g.29103.CDS.2226 | -
EAR13M14x: 13-methyl-trans-tetra-dec-2-enoyl-ACPNAD+ oxidoreductase (A-specific) | 13-methyl-trans-tetra-dec-2-enoyl-ACP + H+ + NADH → 13-methyl-tetra-decanoyl-ACP + NAD+ | cytosol | - | g.29103.CDS.2226 | -
EAR11M12x: 11-methyl-trans-dodec-2-enoyl-ACPNAD+ oxidoreductase (A-specific) | 11-methyl-trans-dodec-2-enoyl-ACP + H+ + NADH → 11-methyl-dodecanoyl-ACP + NAD+ | cytosol | - | g.29103.CDS.2226 | -
EAR9M10x: 9-methyl-trans-dec-2-enoyl-ACPNAD+ oxidoreductase (A-specific) | 9-methyl-trans-dec-2-enoyl-ACP + H+ + NADH → 9-methyl-decanoyl-ACP + NAD+ | cytosol | - | g.29103.CDS.2226 | -
EAR7M8x: 7-methyl-trans-oct-2-enoyl-ACPNAD+ oxidoreductase (A-specific) | 7-methyl-trans-oct-2-enoyl-ACP + H+ + NADH → 7-methyl-octanoyl-ACP + NAD+ | cytosol | - | g.29103.CDS.2226 | -
EAR5M6x: 5-methyl-trans-hex-2-enoyl-ACPNAD+ oxidoreductase (A-specific) | 5-methyl-trans-hex-2-enoyl-ACP + H+ + NADH → 5-methyl-hexanoyl-ACP + NAD+ | cytosol | - | g.29103.CDS.2226 | -
3OAS4M3O6: 4-methyl-3-oxo-hexanoyl-ACPmalonyl-[acyl-carrier-protein] C-acyltransferase (decarboxylating) | 2-methylbutanoyl-ACP,2-methylbutyryl-ACP + H+ + Malonyl-[acyl-carrier protein] → 4-methyl-3-oxo-hexanoyl-ACP + acyl carrier protein + CO2 | cytosol | - | (g.29103.CDS.1209 or g.29103.CDS.3060) and g.29103.CDS.1444 | -
3OAR4M6: 4-methyl-3-oxo-hexanoyl-ACPNADP+ oxidoreductase | 4-methyl-3-oxo-hexanoyl-ACP + H+ + NADPH ⇌ 4-methyl-3-hydroxy-hexanoyl-ACP + NADP+ | cytosol | - | g.29103.CDS.2985 or g.29103.CDS.1915 or g.29103.CDS.1652 or g.29103.CDS.618 or g.29103.CDS.689 or g.29103.CDS.384 or g.29103.CDS.1662 or g.29103.CDS.1747 or g.29103.CDS.1751 or g.29103.CDS.2815 or g.29103.CDS.2569 or g.29103.CDS.1280 | -
3HAD4M6: 4-methyl-3-hydroxy-hexanoyl-ACP hydro-lyase | 4-methyl-3-hydroxy-hexanoyl-ACP → 4-methyl-trans-hex-2-enoyl-ACP + H2O | cytosol | - | unknown gene | -
EAR4M6: 4mthex2eACP[c][e]:nad[c]P+ oxidoreductase (A-specific) | 4-methyl-trans-hex-2-enoyl-ACP + H+ + NADPH → 4-methyl-hexanoyl-ACP + NADP+ | cytosol | - | g.29103.CDS.1056 | -
3OAS4M6: 4-methyl-hexanoyl-ACPmalonyl-[acyl-carrier-protein] C-acyltransferase (decarboxylating) | 4-methyl-hexanoyl-ACP + H+ + Malonyl-[acyl-carrier protein] → 6-methyl-3-oxo-octanoyl-ACP + acyl carrier protein + CO2 | cytosol | - | (g.29103.CDS.1209 or g.29103.CDS.3060) and g.29103.CDS.1444 | -
3OAR6M8: 6-methyl-3-oxo-octanoyl-ACPNADP+ oxidoreductase | 6-methyl-3-oxo-octanoyl-ACP + H+ + NADPH ⇌ 6-methyl-3-hydroxy-octanoyl-ACP + NADP+ | cytosol | - | g.29103.CDS.1915 or g.29103.CDS.2985 or g.29103.CDS.1652 or g.29103.CDS.689 or g.29103.CDS.618 or g.29103.CDS.384 or g.29103.CDS.1662 or g.29103.CDS.1751 or g.29103.CDS.1747 or g.29103.CDS.2815 or g.29103.CDS.2569 or g.29103.CDS.1280 | -
3HAD6M8: 6-methyl-3-hydroxy-octanoyl-ACP hydro-lyase | 6-methyl-3-hydroxy-octanoyl-ACP → 6-methyl-trans-oct-2-enoyl-ACP + H2O | cytosol | - | unknown gene | -
EAR6M8: 6mtoct2eACP[c][e]:nad[c]P+ oxidoreductase (A-specific) | 6-methyl-trans-oct-2-enoyl-ACP + H+ + NADPH → 6-methyl-octanoyl-ACP + NADP+ | cytosol | - | g.29103.CDS.1056 | -
3OAS6M8: 6-methyl-octanoyl-ACPmalonyl-[acyl-carrier-protein] C-acyltransferase (decarboxylating) | 6-methyl-octanoyl-ACP + H+ + Malonyl-[acyl-carrier protein] → 8-methyl-3-oxo-decanoyl-ACP + acyl carrier protein + CO2 | cytosol | - | (g.29103.CDS.1209 or g.29103.CDS.3060) and g.29103.CDS.1444 | -
3OAR8M10: 8-methyl-3-oxo-decanoyl-ACPNADP+ oxidoreductase | 8-methyl-3-oxo-decanoyl-ACP + H+ + NADPH ⇌ 8-methyl-3-hydroxy-decanoyl-ACP + NADP+ | cytosol | - | g.29103.CDS.2815 or g.29103.CDS.2569 or g.29103.CDS.1280 or g.29103.CDS.1915 or g.29103.CDS.2985 or g.29103.CDS.1652 or g.29103.CDS.689 or g.29103.CDS.618 or g.29103.CDS.384 or g.29103.CDS.1662 or g.29103.CDS.1747 or g.29103.CDS.1751 | -
3HAD8M10: 8-methyl-3-hydroxy-decanoyl-ACP hydro-lyase | 8-methyl-3-hydroxy-decanoyl-ACP → 8-methyl-trans-dec-2-enoyl-ACP + H2O | cytosol | - | unknown gene | -
EAR8M10: 8mtdec2eACP[c][e]:nad[c]P+ oxidoreductase (A-specific) | 8-methyl-trans-dec-2-enoyl-ACP + H+ + NADPH → 8-methyl-decanoyl-ACP + NADP+ | cytosol | - | g.29103.CDS.1056 | -
3OAS8M10: 8-methyl-decanoyl-ACPmalonyl-[acyl-carrier-protein] C-acyltransferase (decarboxylating) | 8-methyl-decanoyl-ACP + H+ + Malonyl-[acyl-carrier protein] → 10-methyl-3-oxo-dodecanoyl-ACP + acyl carrier protein + CO2 | cytosol | - | g.29103.CDS.1444 and (g.29103.CDS.1209 or g.29103.CDS.3060) | -
3OAR10M12: 10-methyl-3-oxo-dodecanoyl-ACPNADP+ oxidoreductase | 10-methyl-3-oxo-dodecanoyl-ACP + H+ + NADPH ⇌ 10-methyl-3-hydroxy-dodecanoyl-ACP + NADP+ | cytosol | - | g.29103.CDS.2815 or g.29103.CDS.2569 or g.29103.CDS.1280 or g.29103.CDS.1652 or g.29103.CDS.2985 or g.29103.CDS.1915 or g.29103.CDS.689 or g.29103.CDS.618 or g.29103.CDS.384 or g.29103.CDS.1662 or g.29103.CDS.1747 or g.29103.CDS.1751 | -
3HAD10M12: 10-methyl-3-hydroxy-dodecanoyl-ACP hydro-lyase | 10-methyl-3-hydroxy-dodecanoyl-ACP → 10-methyl-trans-dodec-2-enoyl-ACP + H2O | cytosol | - | unknown gene | -
EAR10M12: 10mtddec2eACP[c][e]:nad[c]P+ oxidoreductase (A-specific) | 10-methyl-trans-dodec-2-enoyl-ACP + H+ + NADPH → 10-methyl-dodecanoyl-ACP + NADP+ | cytosol | - | g.29103.CDS.1056 | -
3OAS10M12: 10-methyl-dodecanoyl-ACPmalonyl-[acyl-carrier-protein] C-acyltransferase (decarboxylating) | 10-methyl-dodecanoyl-ACP + H+ + Malonyl-[acyl-carrier protein] → 12-methyl-3-oxo-tetra-decanoyl-ACP + acyl carrier protein + CO2 | cytosol | - | (g.29103.CDS.1209 or g.29103.CDS.3060) and g.29103.CDS.1444 | -
3OAR12M14: 12-methyl-3-oxo-tetra-decanoyl-ACPNADP+ oxidoreductase | 12-methyl-3-oxo-tetra-decanoyl-ACP + H+ + NADPH ⇌ 12-methyl-3-hydroxy-tetra-decanoyl-ACP + NADP+ | cytosol | - | g.29103.CDS.1662 or g.29103.CDS.384 or g.29103.CDS.1747 or g.29103.CDS.1751 or g.29103.CDS.2985 or g.29103.CDS.1652 or g.29103.CDS.1915 or g.29103.CDS.689 or g.29103.CDS.618 or g.29103.CDS.2569 or g.29103.CDS.1280 or g.29103.CDS.2815 | -
3HAD12M14: 12-methyl-3-hydroxy-tetra-decanoyl-ACP hydro-lyase | 12-methyl-3-hydroxy-tetra-decanoyl-ACP → 12-methyl-trans-tetra-dec-2-enoyl-ACP + H2O | cytosol | - | unknown gene | -
EAR12M14: 12mtmrs2eACP[c][e]:nad[c]P+ oxidoreductase (A-specific) | 12-methyl-trans-tetra-dec-2-enoyl-ACP + H+ + NADPH → 12-methyl-tetra-decanoyl-ACP + NADP+ | cytosol | - | g.29103.CDS.1056 | -
3OAS12M14: 12-methyl-tetra-decanoyl-ACPmalonyl-[acyl-carrier-protein] C-acyltransferase (decarboxylating) | 12-methyl-tetra-decanoyl-ACP + H+ + Malonyl-[acyl-carrier protein] → 14-methyl-3-oxo-hexa-decanoyl-ACP + acyl carrier protein + CO2 | cytosol | - | g.29103.CDS.1444 and (g.29103.CDS.3060 or g.29103.CDS.1209) | -
3OAR14M16: 14-methyl-3-oxo-hexa-decanoyl-ACPNADP+ oxidoreductase | 14-methyl-3-oxo-hexa-decanoyl-ACP + H+ + NADPH ⇌ 14-methyl-3-hydroxy-hexa-decanoyl-ACP + NADP+ | cytosol | - | g.29103.CDS.1915 or g.29103.CDS.2985 or g.29103.CDS.1652 or g.29103.CDS.689 or g.29103.CDS.618 or g.29103.CDS.384 or g.29103.CDS.1662 or g.29103.CDS.1751 or g.29103.CDS.1747 or g.29103.CDS.2815 or g.29103.CDS.2569 or g.29103.CDS.1280 | -
3HAD14M16: 14-methyl-3-hydroxy-hexa-decanoyl-ACP hydro-lyase | 14-methyl-3-hydroxy-hexa-decanoyl-ACP → 14-methyl-trans-hexa-dec-2-enoyl-ACP + H2O | cytosol | - | unknown gene | -
EAR14M16: 14mtpalm2eACP[c][e]:nad[c]P+ oxidoreductase (A-specific) | 14-methyl-trans-hexa-dec-2-enoyl-ACP + H+ + NADPH → 14-methyl-hexa-decanoyl-ACP + NADP+ | cytosol | - | g.29103.CDS.1056 | -
EAR14M16x: 14-methyl-trans-hexa-dec-2-enoyl-ACPNAD+ oxidoreductase (A-specific) | 14-methyl-trans-hexa-dec-2-enoyl-ACP + H+ + NADH → 14-methyl-hexa-decanoyl-ACP + NAD+ | cytosol | - | g.29103.CDS.2226 | -
EAR12M14x: 12-methyl-trans-tetra-dec-2-enoyl-ACPNAD+ oxidoreductase (A-specific) | 12-methyl-trans-tetra-dec-2-enoyl-ACP + H+ + NADH → 12-methyl-tetra-decanoyl-ACP + NAD+ | cytosol | - | g.29103.CDS.2226 | -